Pathway: Nitrogen cycle - Sulfurimonas autotrophica
KEGG pathway sua01310
Organism: Sulfurimonas autotrophica (Prokaryotes > Bacteria > Campylobacterota > Sulfurimonas)
The steps and any description are KEGG's general ones. This genome's genes are matched to them by orthology.
Class: Pathway map

Denitrification, nitrate => nitrogen (module M00529, complete in this genome):
1) Nitrate => Nitrite. Nitrite + Acceptor + H2O <=> Nitrate + Reduced acceptor (R00798, EC 1.7.99.-). Catalysed by nitrate reductase (cytochrome): Saut_1251; nitrate reductase (cytochrome), electron transfer subunit: Saut_1248.
  Alternative to step 1: Nitrate => Nitrite. 2 Ferrocytochrome + Nitrate <=> 2 Ferricytochrome + Nitrite + H2O (R03071, EC 1.9.6.1). Catalysed by nitrate reductase (cytochrome): Saut_1251.
2) Nitrite => Nitric oxide. Nitric oxide + H2O + Ferricytochrome c <=> Nitrite + Ferrocytochrome c + H+ (R00783, EC 1.7.2.1). Catalysed by nitrite reductase (NO-forming) / hydroxylamine reductase: Saut_0839. Alternatively: Nitric oxide + H2O + Oxidized azurin <=> Nitrite + Reduced azurin + H+ (R00785, EC 1.7.2.1). Catalysed by nitrite reductase (NO-forming) / hydroxylamine reductase: Saut_0839.
3) Nitric oxide => Nitrous oxide. 2 Nitric oxide + 2 Ferrocytochrome c + 2 H+ <=> Nitrous oxide + 2 Ferricytochrome c + H2O (R00294, EC 1.7.2.5). Catalysed by nitric oxide reductase subunit C: Saut_0414, Saut_0842; nitric oxide reductase subunit B: Saut_0415, Saut_0841.
4) Nitrous oxide => Nitrogen. Nitrogen + 2 Ferricytochrome c + H2O <=> Nitrous oxide + 2 Ferrocytochrome c + 2 H+ (R02804, EC 1.7.2.4). Catalysed by nitrous-oxide reductase: Saut_1988.

Further reactions:
  Nitrite => Ammonia. Ammonia + 2 H2O + 6 Oxidized ferredoxin <=> Nitrite + 6 Reduced ferredoxin + 6 H+ (R00790, EC 1.7.7.1). Catalysed by ferredoxin-nitrite reductase: Saut_0049, Saut_0726.

Modules complete in this genome:
  Denitrification, nitrate => nitrogen (M00529)
